Lactobacillus amylovorus strain UBA624 (Tjmoutinho/Lactobacillus), a genome-scale metabolic model of Lactobacillus amylovorus: subsystems with one or two reactions
The model file names no subsystems; reactions are grouped by the subsystem or pathway that their identifiers have in BiGG, VMH, KEGG or MetaCyc, so a group may be only a fragment of its pathway.

Limonene and pinene degradation
1. trans-2-Methyl-5-isopropylhexa-2,5-dienal dehydrogenase (rxn04271_c), EC 1.2.1.-
   H2O + NAD + trans-2-Methyl-5-isopropylhexa-2,5-dienal <=> NADH + 2 H+ + trans-2-Methyl-5-isopropylhexa-2,5-dienoic acid  (cytosol)
   Genes: 1604__SBML_DOTCSBML_DOT__peg_._150
2. cis-2-Methyl-5-isopropylhexa-2,5-dienal dehydrogenase (rxn04270_c), EC 1.2.1.-
   H2O + NAD + cis-2-Methyl-5-isopropylhexa-2,5-dienal <=> NADH + 2 H+ + cis-2-Methyl-5-isopropylhexa-2,5-dienoic acid  (cytosol)
   Genes: 1604__SBML_DOTCSBML_DOT__peg_._150

S-adenosyl-L-methionine cycle I
1. S-ribosylhomocysteine lyase (rxn05958_c), EC 4.4.1.21
   S-Ribosylhomocysteine => Homocysteine + 4-5-dihydroxy-2-3-pentanedione  (cytosol)
   Genes: 1604__SBML_DOTCSBML_DOT__peg_._884 or 1604__SBML_DOTCSBML_DOT__peg_._885

Methane metabolism
1. ATP:D-fructose-6-phosphate 1-phosphotransferase (rxn00545_c), EC 2.7.1.11
   ATP + D-fructose-6-phosphate <=> ADP + H+ + D-fructose-1,6-bisphosphate  (cytosol)
   Genes: 1604__SBML_DOTCSBML_DOT__peg_._758 or (1604__SBML_DOTCSBML_DOT__peg_._1006 or 1604__SBML_DOTCSBML_DOT__peg_._1007)
2. D-fructose-1,6-bisphosphate D-glyceraldehyde-3-phosphate-lyase (glycerone-phosphate-forming) (rxn00786_c), EC 4.1.2.13
   D-fructose-1,6-bisphosphate <=> Glycerone-phosphate + Glyceraldehyde3-phosphate  (cytosol)
   Genes: 1604__SBML_DOTCSBML_DOT__peg_._13

Citrate cycle (TCA cycle)
1. acetyl-CoA:oxaloacetate C-acetyltransferase [(pro-S)-carboxymethyl-forming, ADP-phosphorylating] (rxn00257_c), EC 2.3.3.8
   ATP + CoA + Citrate <=> ADP + Phosphate + Acetyl-CoA + Oxaloacetate  (cytosol)
   Genes: 1604__SBML_DOTCSBML_DOT__peg_._1286
2. (S)-malate hydro-lyase (fumarate-forming) (rxn00799_c), EC 4.2.1.2
   L-Malate <=> H2O + Fumarate  (cytosol)
   Genes: 1604__SBML_DOTCSBML_DOT__peg_._472

(aminomethyl)phosphonate degradation
1. diphosphate phosphohydrolase (rxn00001_c), EC 3.6.1.1
   H2O + PPi => 2 Phosphate + H+  (cytosol)
   Genes: 1604__SBML_DOTCSBML_DOT__peg_._798

Phosphonate and phosphinate metabolism
1. CTP:ethanolamine-phosphate cytidylyltransferase (rxn02961_c), EC 2.7.7.14
   CTP + Ciliatine <=> PPi + H+ + CMPciliatine  (cytosol)
   Genes: 1604__SBML_DOTCSBML_DOT__peg_._903

Taurine and hypotaurine metabolism
1. ATP:acetate phosphotransferase (rxn00225_c), EC 2.7.2.1, 2.7.2.15
   ATP + Acetate <=> ADP + Acetylphosphate  (cytosol)
   Genes: 1604__SBML_DOTCSBML_DOT__peg_._183 or 1604__SBML_DOTCSBML_DOT__peg_._2 or 1604__SBML_DOTCSBML_DOT__peg_._824 or 1604__SBML_DOTCSBML_DOT__peg_._989
2. acetyl-CoA:phosphate acetyltransferase (rxn00173_c), EC 2.3.1.8
   Phosphate + Acetyl-CoA <=> CoA + Acetylphosphate  (cytosol)
   Genes: 1604__SBML_DOTCSBML_DOT__peg_._223

pyruvate fermentation to opines
1. N-(D-1-carboxyethyl)-beta-alanine:NAD+ oxidoreductase (beta-alanine-forming) (rxn00655_c), EC 1.5.1.26
   H2O + NAD + beta-Alanopine <=> NADH + Pyruvate + H+ + beta-Alanine  (cytosol)
   Genes: 1604__SBML_DOTCSBML_DOT__peg_._466

Phenylalanine metabolism
1. acetaldehyde:NAD+ oxidoreductase (CoA-acetylating) (rxn00171_c), EC 1.2.1.10
   NAD + CoA + Acetaldehyde <=> NADH + Acetyl-CoA + H+  (cytosol)
   Genes: 1604__SBML_DOTCSBML_DOT__peg_._78 or 1604__SBML_DOTCSBML_DOT__peg_._79 or 1604__SBML_DOTCSBML_DOT__peg_._982
2. L-phenylalanine carboxy-lyase (phenylethylamine-forming) (rxn00497_c), EC 4.1.1.28, 4.1.1.53
   L-Phenylalanine + H+ => CO2 + Phenethylamine  (cytosol)
   Genes: 1604__SBML_DOTCSBML_DOT__peg_._1071 or 1604__SBML_DOTCSBML_DOT__peg_._400

Fatty Acid Degradation
1. Acetyl-CoA:acetyl-CoA C-acetyltransferase (rxn00178_c), EC 2.3.1.9
   2 Acetyl-CoA <=> CoA + Acetoacetyl-CoA  (cytosol)
   Genes: 1604__SBML_DOTCSBML_DOT__peg_._1421 or 1604__SBML_DOTCSBML_DOT__peg_._1421
2. primary_alcohol:NAD+ oxidoreductase (rxn05871_c), EC 1.1.1.1, 1.1.1.71
   NAD + 1-Alcohol <=> NADH + H+ + RCHO  (cytosol)
   Genes: 1604__SBML_DOTCSBML_DOT__peg_._78 or 1604__SBML_DOTCSBML_DOT__peg_._79 or 1604__SBML_DOTCSBML_DOT__peg_._982

L-proline biosynthesis II (from arginine)
1. L-Citrulline N5-carbamoyldihydrolase (rxn00465_c), EC 3.5.1.20
   H2O + 2 H+ + Citrulline <=> CO2 + NH3 + Ornithine  (cytosol)
   Genes: 1604__SBML_DOTCSBML_DOT__peg_._1079 or 1604__SBML_DOTCSBML_DOT__peg_._463

poly(ribitol phosphate) wall teichoic acid biosynthesis I (B. subtilis)
1. UDP-N-acetyl-D-mannosamine:N-acetyl-beta-D-glucosaminyldiphosphoundecaprenol beta-1,4-N-acetylmannosaminyltransferase (rxn03852_c), EC 2.4.1.187
   UDP-N-acetyl-D-mannosamine + Undecaprenyl diphospho N-acetyl-glucosamine <=> UDP + N-Acetyl-beta-D-mannosaminyl-1,4-N-acetyl-D- glucosaminyldiphosphoundecaprenol  (cytosol)
   Genes: 1604__SBML_DOTCSBML_DOT__peg_._93

fructan biosynthesis
1. sucrose:sucrose 1'-beta-D-fructosyltransferase (rxn00012_c), EC 2.4.1.99
   2 Sucrose <=> D-Glucose + 1F-beta-D-Fructosylsucrose  (cytosol)
   Genes: 1604__SBML_DOTCSBML_DOT__peg_._21

glycerol degradation I
1. glycerol transport in/out via diffusion reversible (rxn05581_c)
   Glycerol [cytosol] <=> Glycerol [extracellular]
   Genes: 1604__SBML_DOTCSBML_DOT__peg_._1108

citrate lyase activation
1. ATP:3'-dephospho-CoA 5-triphosphoribosyltransferase (rxn09320_c), EC 2.4.2.52, 2.7.8.25
   ATP + Dephospho-CoA <=> Adenine + 2'-(5''-triphosphoribosyl)-3'-dephospho-CoA  (cytosol)
   Genes: 1604__SBML_DOTCSBML_DOT__peg_._166

Clavulanic acid biosynthesis
1. rxn03762 (rxn03762_c), EC 2.5.1.66
   L-Arginine + Glyceraldehyde3-phosphate <=> Phosphate + H+ + L-N2-(2-Carboxyethyl)arginine  (cytosol)
   Genes: 1604__SBML_DOTCSBML_DOT__peg_._561

Riboflavin metabolism
1. ATP:riboflavin 5'-phosphotransferase (rxn00392_c), EC 2.7.1.26
   ATP + Riboflavin <=> ADP + FMN + H+  (cytosol)
   Genes: 1604__SBML_DOTCSBML_DOT__peg_._1263 and 1604__SBML_DOTCSBML_DOT__peg_._1263
2. ATP:FMN adenylyltransferase (rxn00122_c), EC 2.7.7.2
   ATP + FMN => PPi + FAD  (cytosol)
   Genes: 1604__SBML_DOTCSBML_DOT__peg_._1263 and 1604__SBML_DOTCSBML_DOT__peg_._1263

Carbon fixation in photosynthetic organisms
1. Sedoheptulose 1,7-bisphosphate D-glyceraldehyde-3-phosphate-lyase (rxn01334_c), EC 4.1.2.-, 4.1.2.13
   Sedoheptulose 1,7-bisphosphate <=> Glycerone-phosphate + D-Erythrose4-phosphate  (cytosol)
   Genes: 1604__SBML_DOTCSBML_DOT__peg_._13
2. D-fructose-6-phosphate D-erythrose-4-phosphate-lyase (adding phosphate; acetyl-phosphate-forming) (rxn00548_c), EC 4.1.2.22
   Phosphate + D-fructose-6-phosphate => H2O + Acetylphosphate + D-Erythrose4-phosphate  (cytosol)
   Genes: 1604__SBML_DOTCSBML_DOT__peg_._1024

Synthesis and degradation of ketone bodies
1. acetyl-CoA:acetoacetyl-CoA C-acetyltransferase (thioester-hydrolysing, carboxymethyl-forming) (rxn01454_c), EC 2.3.3.10, 4.1.3.5
   H2O + Acetyl-CoA + Acetoacetyl-CoA => CoA + H+ + HMG-CoA  (cytosol)
   Genes: 1604__SBML_DOTCSBML_DOT__peg_._1423

Polycyclic aromatic hydrocarbon degradation
1. rxn03921 (rxn03921_c), EC 1.2.1.-
   H2O + NAD + 1-Hydroxy-2-naphthaldehyde <=> NADH + 2 H+ + 1-Hydroxy-2-naphthoate  (cytosol)
   Genes: 1604__SBML_DOTCSBML_DOT__peg_._150
2. 2-formylbenzoate:NAD+ oxidoreductase (rxn03915_c), EC 1.2.1.78
   H2O + NAD + o-Formylbenzoic acid <=> NADH + 2 H+ + Phthalate  (cytosol)
   Genes: 1604__SBML_DOTCSBML_DOT__peg_._150

Lysine degradation
1. 6-Amino-2-oxohexanoate cyclation (rxn02916_c)
   2-Oxo-6-aminocaproate => H2O + H+ + delta1-Piperideine-2-carboxylate  (cytosol)

Butanoate metabolism
1. (R)-Acetoin racemase (rxn02115_c), EC 5.1.2.4
   ACTN <=> (S)-Acetoin  (cytosol)
   Genes: 1604__SBML_DOTCSBML_DOT__peg_._840

Streptomycin biosynthesis
1. ATP:streptomycin 6-phosphotransferase (rxn01593_c), EC 2.7.1.72
   ATP + Streptomycin <=> ADP + Streptomycin 6-phosphate  (cytosol)
   Genes: 1604__SBML_DOTCSBML_DOT__peg_._1006 or 1604__SBML_DOTCSBML_DOT__peg_._1007

rubber biosynthesis
1. Farnesyl diphosphate:Isopentenyl diphosphate farnesyl cistransferase (rxn03843_c), EC 2.5.1.-
   Isopentenyldiphosphate + Farnesyldiphosphate => PPi + H+ + trans,trans,cis-Geranylgeranyl diphosphate  (cytosol)
   Genes: 1604__SBML_DOTCSBML_DOT__peg_._1250

sophoraflavanone G biosynthesis
1. dimethylallyl-diphosphate:leachianone-G 2''-dimethylallyltransferase (rxn14090_c), EC 2.5.1.71
   DMAPP + Leachianone G <=> PPi + H+ + Sophoraflavanone G  (cytosol)
   Genes: 1604__SBML_DOTCSBML_DOT__peg_._1482

ATP biosynthesis
1. F(1)-ATPase (rxn10042_c), EC 3.6.3.14, 7.1.2.2
   ADP [cytosol] + Phosphate [cytosol] + 4 H+ [extracellular] <=> H2O [cytosol] + ATP [cytosol] + 3 H+ [cytosol]
   Genes: 1604__SBML_DOTCSBML_DOT__peg_._1282 and 1604__SBML_DOTCSBML_DOT__peg_._1283

D-Alanine metabolism
1. alanine racemase (rxn00283_c), EC 5.1.1.1
   L-Alanine <=> D-Alanine  (cytosol)
   Genes: 1604__SBML_DOTCSBML_DOT__peg_._35 or 1604__SBML_DOTCSBML_DOT__peg_._1184
2. D-AlanineD-Alanine ligase (ADP-forming) (rxn00851_c), EC 6.3.2.4
   ATP + 2 D-Alanine => ADP + Phosphate + H+ + Ala-Ala  (cytosol)

Lipopolysaccharide biosynthesis
1. CTP:3-deoxy-D-manno-octulosonate cytidylyltransferase (rxn02405_c), EC 2.7.7.38
   CTP + KDO => PPi + H+ + CMP-KDO  (cytosol)
   Genes: 1604__SBML_DOTCSBML_DOT__peg_._1251

dibenzothiophene desulfurization
1. 2'-hydroxybiphenyl-2-sulfinate sulfohydrolase (rxn05060_c), EC 3.13.1.3
   H2O + 2'-Hydroxybiphenyl-2-sulfinate <=> Sulfite + 2-Biphenylol  (cytosol)
   Genes: 1604__SBML_DOTCSBML_DOT__peg_._825

lactose degradation II
1. 3-Ketolactose galactohydrolase (rxn03273_c), EC 3.2.1.23
   H2O + 3-Ketolactose <=> beta-D-Glucose + 3-Keto-beta-D-galactose  (cytosol)
   Genes: 1604__SBML_DOTCSBML_DOT__peg_._11

Carotenoid biosynthesis
1. violaxanthin-neoxanthin isomerase (epoxide-opening) (rxn04757_c), EC 5.3.99.9
   Violaxanthin <=> Neoxanthin  (cytosol)
   Genes: 1604__SBML_DOTCSBML_DOT__peg_._319 or 1604__SBML_DOTCSBML_DOT__peg_._574
2. violaxanthin-neoxanthin isomerase (epoxide-opening) (rxn04760_c), EC 5.3.99.9
   9'-cis-Neoxanthin <=> 9-cis-Violaxanthin  (cytosol)
   Genes: 1604__SBML_DOTCSBML_DOT__peg_._319 or 1604__SBML_DOTCSBML_DOT__peg_._574

Cyanoamino acid metabolism
1. (Z)-phenylacetaldehyde-oxime hydro-lyase (rxn07454_c), EC 4.99.1.7
   (Z)-Phenylacetaldehyde oxime <=> H2O + Benzyl cyanide  (cytosol)
   Genes: 1604__SBML_DOTCSBML_DOT__peg_._35

Metabolism of xenobiotics by cytochrome P450
1. Trichloroethanol:NAD+ oxidoreductase (rxn04908_c), EC 1.1.1.1
   NADH + H+ + Chloral hydrate <=> H2O + NAD + Trichloroethanol  (cytosol)
   Genes: 1604__SBML_DOTCSBML_DOT__peg_._78 or 1604__SBML_DOTCSBML_DOT__peg_._79 or 1604__SBML_DOTCSBML_DOT__peg_._982

Glycerolipid metabolism
1. ATP:glycerol 3-phosphotransferase (rxn00615_c), EC 2.7.1.30
   ATP + Glycerol <=> ADP + H+ + Glycerol-3-phosphate  (cytosol)
   Genes: 1604__SBML_DOTCSBML_DOT__peg_._819 or 1604__SBML_DOTCSBML_DOT__peg_._820
2. Glycerol:NAD+ oxidoreductase (rxn00763_c), EC 1.1.1.-, 1.1.1.1, 1.1.1.21
   NAD + Glycerol <=> NADH + H+ + D-Glyceraldehyde  (cytosol)
   Genes: 1604__SBML_DOTCSBML_DOT__peg_._78 or 1604__SBML_DOTCSBML_DOT__peg_._79 or 1604__SBML_DOTCSBML_DOT__peg_._982

Ascorbate and aldarate metabolism
1. rxn07493 (rxn07493_c), EC 2.7.7.-, 2.7.7.69
   Phosphate + H+ + GDP-L-galactose <=> GDP + L-Galactose 1-phosphate  (cytosol)
   Genes: 1604__SBML_DOTCSBML_DOT__peg_._774

Glycosphingolipid biosynthesis - ganglio series
1. CMP-N-acetylneuraminate:alpha-N-acetylneuraminyl-2,3-beta-D-galactoside alpha-2,8-N-acetylneuraminyltransferase (rxn06735_c), EC 2.4.99.8
   CMP-N-acetylneuraminate + GM3 <=> CMP + H+ + GD3  (cytosol)
   Genes: 1604__SBML_DOTCSBML_DOT__peg_._853
2. D-Galactosyl-N-acetyl-D-galactosaminyl-(N-acetylneuraminyl)-D- galactosyl-D-glucosylceramide galactohydrolase (rxn11612_c), EC 3.2.1.23
   H2O + GM1 <=> Galactose + GM2  (cytosol)
   Genes: 1604__SBML_DOTCSBML_DOT__peg_._11

L-methionine salvage from L-homocysteine
1. S-methylmethionine homocysteine transmethylase (rxn08703_c), EC 2.1.1.10
   Homocysteine + S-Methyl-L-methionine <=> 2 L-Methionine + H+  (cytosol)
   Genes: 1604__SBML_DOTCSBML_DOT__peg_._710

vicianin bioactivation
1. rxn02604 (rxn02604_c), EC 3.2.1.119
   Mandelonitrile + Vicianose <=> H2O + (R)-Vicianin  (cytosol)
   Genes: 1604__SBML_DOTCSBML_DOT__peg_._499

L-lysine biosynthesis V
1. rxn04658 (rxn04658_c), EC 1.2.1.-
   NADPH + H+ + N2-Acetyl-L-aminoadipyl-delta-phosphate => NADP + Phosphate + N2-Acetyl-L-aminoadipate semialdehyde  (cytosol)
   Genes: 1604__SBML_DOTCSBML_DOT__peg_._150

Drug metabolism - other enzymes
1. 5-fluorouridine monophosphate:diphosphate phospho-alpha-D-ribosyl-transferase (rxn11759_c), EC 2.4.2.10
   PRPP + 5-FU <=> PPi + 5-Fluorouridine monophosphate  (cytosol)
   Genes: 1604__SBML_DOTCSBML_DOT__peg_._930
2. 5'-deoxy-5-fluorocytidine aminohydrolase (rxn11749_c), EC 3.5.4.5
   H2O + H+ + 5'-Deoxy-5-fluorocytidine <=> NH3 + Doxifluridine  (cytosol)
   Genes: 1604__SBML_DOTCSBML_DOT__peg_._856

C5-Branched dibasic acid metabolism
1. methyloxaloacetate carboxy-lyase (2-oxobutanoate-forming) (rxn00736_c), EC 4.1.1.3
   CO2 + 2-Oxobutyrate <=> H+ + Methyloxaloacetate  (cytosol)
   Genes: 1604__SBML_DOTCSBML_DOT__peg_._944

sedoheptulose bisphosphate bypass
1. ATP:Sedoheptulose 7-phosphate 1-phosphotransferase (rxn01343_c), EC 2.7.1.11
   ATP + Sedoheptulose7-phosphate <=> ADP + H+ + Sedoheptulose 1,7-bisphosphate  (cytosol)
   Genes: 1604__SBML_DOTCSBML_DOT__peg_._758 or (1604__SBML_DOTCSBML_DOT__peg_._1006 or 1604__SBML_DOTCSBML_DOT__peg_._1007)

pentose phosphate pathway (oxidative branch) I
1. D-glucose-6-phosphate:NADP+ 1-oxidoreductase (rxn00604_c), EC 1.1.1.363, 1.1.1.49
   NADP + D-glucose-6-phosphate <=> NADPH + H+ + 6-phospho-D-glucono-1-5-lactone  (cytosol)
   Genes: 1604__SBML_DOTCSBML_DOT__peg_._421

Folate biosynthesis
1. 7,8-dihydropteroate:L-glutamate ligase (ADP-forming) (rxn01603_c), EC 6.3.2.12, 6.3.2.17
   ATP + L-Glutamate + Dihydropteroate => ADP + Phosphate + H+ + Dihydrofolate  (cytosol)
   Genes: 1604__SBML_DOTCSBML_DOT__peg_._1467 and 1604__SBML_DOTCSBML_DOT__peg_._1467
2. Tetrahydrofolate:L-glutamate gamma-ligase (ADP-forming) (rxn00689_c), EC 6.3.2.17
   ATP + L-Glutamate + Tetrahydrofolate => ADP + Phosphate + H+ + THF-L-glutamate  (cytosol)
   Genes: 1604__SBML_DOTCSBML_DOT__peg_._1467 and 1604__SBML_DOTCSBML_DOT__peg_._1467

superpathway of pentose and pentitol degradation
1. D-Arabinonate hydro-lyase (rxn02172_c), EC 4.2.1.5
   D-Arabinonate <=> H2O + 2-Dehydro-3-deoxy-D-xylonate  (cytosol)
   Genes: 1604__SBML_DOTCSBML_DOT__peg_._1137 or 1604__SBML_DOTCSBML_DOT__peg_._804

L-isoleucine degradation I
1. (S)-3-methyl-2-oxopentanoate:NAD+ 2-oxidoreductase (CoA-methylbutanoylating) (rxn02269_c), EC 1.2.1.-, 1.2.1.25
   NAD + CoA + 3MOP => NADH + CO2 + 2-Methylbutyryl-CoA  (cytosol)

L-leucine degradation I
1. 4-methyl-2-oxopentanoate:NAD+ oxidoreductase (CoA-mehtylpropanoylating) (rxn01207_c), EC 1.2.1.25
   NAD + CoA + 4MOP => NADH + CO2 + Isovaleryl-CoA  (cytosol)

enterobacterial common antigen biosynthesis
1. UDP-N-acetyl-D-glucosamine:undecaprenyl-phosphate N-acetyl-D-glucosamine phosphotransferase (rxn08040_c), EC 2.7.8.33
   UDP-N-acetylglucosamine + Undecaprenylphosphate => UMP + Undecaprenyl diphospho N-acetyl-glucosamine  (cytosol)

Fatty acid biosynthesis
1. FabH (rxn08766_c), EC 2.3.1.180
   CoA + CO2 + Acetoacetyl-ACP => Acetyl-CoA + Malonyl-acyl-carrierprotein-  (cytosol)
2. fatty-acyl-ACP hydrolase (rxn09456_c), EC 3.1.2.14
   ocdca + ACP => H2O + Octadecanoyl-ACP  (cytosol)

superpathway of chorismate metabolism
1. 1,4-dihydroxy-2-naphthoate octaprenyltransferase (rxn08333_c), EC 2.5.1.74
   1-4-Dihydroxy-2-naphthoate + Farnesylfarnesylgeraniol => CO2 + PPi + 2-Demethylmenaquinol 8  (cytosol)

superpathway of ergosterol biosynthesis I
1. Squalene synthase (rxn04147_c), EC 2.5.1.21
   NADP + 2 PPi + H+ + Supraene => NADPH + 2 Farnesyldiphosphate  (cytosol)